Nitrotoluene degradation in Helicobacter pylori J166
Subsystem of 102611.3 (emmamglass/PATHGENN), a genome-scale metabolic model of Helicobacter pylori J166. It holds 3 reactions and 2 genes.
The model file names no subsystems; reactions are grouped by the subsystem or pathway that their identifiers have in BiGG, VMH, KEGG or MetaCyc, so a group may be only a fragment of its pathway.
Identifiers like mrs:Murru_2698 are KEGG genes, often of other species, which seem to stand in for this genome's matching genes.

reaction | equation | compartment | EC | gene rule | PMID
rxn07804 | Trinitrotoluene + 2 NADPH + 2 H+ <=> 4-Hydroxylamino-2,6-dinitrotoluene + H2O + 2 NADP | cytosol | 1.-.-.- | mrs:Murru_2698 or hpq:hp2017_09382 | -
rxn07807 | 2 NADH + 2 H+ + Trinitrotoluene <=> H2O + 2 NAD + 4-Hydroxylamino-2,6-dinitrotoluene | cytosol | 1.-.-.- | mrs:Murru_2698 or hpq:hp2017_09382 | -
rxn07832 | 2 NADH + 2 H+ + Trinitrotoluene <=> 2-Hydroxylamino-4,6-dinitrotoluene + H2O + 2 NAD | cytosol | 1.-.-.- | mrs:Murru_2698 or hpq:hp2017_09382 | -